Cardiolipin Biosynthesis CL(i-15:0/17:0/i-17:0/i-20:0) (SMP0237740)

Organism: Homo sapiens
Category: Metabolite Pathway / Metabolic

Description:
Cardiolipin (CL) is an important component of the inner mitochondrial membrane where it constitutes about 20% of the total lipid composition. It is essential for the optimal function of numerous enzymes that are involved in mitochondrial energy metabolism (Wikipedia). Cardiolipin biosynthesis occurs mainly in the mitochondria, but there also exists an alternative synthesis route for CDP-diacylglycerol that takes place in the endoplasmic reticulum. This second route may supplement this pathway. All membrane-localized enzymes are coloured dark green in the image. First, dihydroxyacetone phosphate (or glycerone phosphate) from glycolysis is used by the cytosolic enzyme glycerol-3-phosphate dehydrogenase [NAD(+)] to synthesize sn-glycerol 3-phosphate. Second, the mitochondrial outer membrane enzyme glycerol-3-phosphate acyltransferase esterifies an acyl-group to the sn-1 position of sn-glycerol 3-phosphate to form 1-acyl-sn-glycerol 3-phosphate (lysophosphatidic acid or LPA). Third, the enzyme 1-acyl-sn-glycerol-3-phosphate acyltransferase converts LPA into phosphatidic acid (PA or 1,2-diacyl-sn-glycerol 3-phosphate) by esterifying an acyl-group to the sn-2 position of the glycerol backbone. PA is then transferred to the inner mitochondrial membrane to continue cardiolipin synthesis. Fourth, magnesium-dependent phosphatidate cytidylyltransferase catalyzes the conversion of PA into CDP-diacylglycerol. Fifth, CDP-diacylglycerol--glycerol-3-phosphate 3-phosphatidyltransferase synthesizes phosphatidylglycerophosphate (PGP). Sixth, phosphatidylglycerophosphatase and protein-tyrosine phosphatase dephosphorylates PGP to form phosphatidylglycerol (PG). Last, cardiolipin synthase catalyzes the synthesis of cardiolipin by transferring a phosphatidyl group from a second CDP-diacylglycerol to PG. It requires a divalent metal cation cofactor.

Proteins:
Glycerol-3-phosphate dehydrogenase [NAD(+)], cytoplasmic (GPD1, P21695); 1-Acyl-sn-glycerol-3-phosphate acyltransferase epsilon (AGPAT5, Q9NUQ2); Phosphatidate cytidylyltransferase 2 (CDS2, O95674); CDP-diacylglycerol--glycerol-3-phosphate 3-phosphatidyltransferase, mitochondrial (PGS1, Q32NB8); Phosphatidylglycerophosphatase and protein-tyrosine phosphatase 1 (PTPMT1, Q8WUK0); Cardiolipin synthase (CRLS1, Q9UJA2); Glycerol-3-phosphate acyltransferase

Genes in the diagram:
GPAM

Metabolites:
CDP-DG(i-17:0/i-20:0); Coenzyme A; Cytidine monophosphate; Cytidine triphosphate; Dihydroxyacetone phosphate; Glycerol 3-phosphate; Heptadecanoyl-CoA; Hydrogen Ion; Isopentadecanoyl-CoA; LysoPA(i-15:0/0:0); NAD; NADH; PG(16:0/16:0); Phosphate; Pyrophosphate; Water

Reactions among these elements:
1. Dihydroxyacetone phosphate + NADH => Glycerol 3-phosphate + NAD; catalysed by Glycerol-3-phosphate dehydrogenase [NAD(+)], cytoplasmic (GPD1)
2. Isopentadecanoyl-CoA + Glycerol 3-phosphate => Coenzyme A + LysoPA(i-15:0/0:0); catalysed by Glycerol-3-phosphate acyltransferase

References:
PMID 16678169, PMID 21173190, PMID 22409430, PMID 18238778, PMID 16460752, PMID 24549054, PMID 7772607, PMID 14702039, PMID 17974005